# Purine metabolism - Cupriavidus necator H16
KEGG pathway reh00230
Organism: Cupriavidus necator H16 (Prokaryotes > Bacteria > Betaproteobacteria > Cupriavidus)
The steps and any description are KEGG's general ones. This genome's genes are matched to them by orthology.
Class: Metabolism > Nucleotide metabolism

[De novo purine biosynthesis, PRPP + glutamine => IMP (module M00048, complete in this genome)]
Step 1: 5-Phospho-alpha-D-ribose 1-diphosphate + L-Glutamine => 5-Phosphoribosylamine. 5-Phosphoribosylamine + Diphosphate + L-Glutamate <=> L-Glutamine + 5-Phospho-alpha-D-ribose 1-diphosphate + H2O (R01072, EC 2.4.2.14). Catalysed by amidophosphoribosyltransferase: purF (H16_A2607).
Step 2: 5-Phosphoribosylamine => 5'-Phosphoribosylglycinamide. ATP + 5-Phosphoribosylamine + Glycine <=> ADP + Orthophosphate + 5'-Phosphoribosylglycinamide (R04144, EC 6.3.4.13). Catalysed by phosphoribosylamine---glycine ligase: purD (H16_A0915).
Step 3: 5'-Phosphoribosylglycinamide => 5'-Phosphoribosyl-N-formylglycinamide. 10-Formyltetrahydrofolate + 5'-Phosphoribosylglycinamide <=> Tetrahydrofolate + 5'-Phosphoribosyl-N-formylglycinamide (R04325, EC 2.1.2.2). Catalysed by phosphoribosylglycinamide formyltransferase 1: purN (H16_A3042). Alternatively: Formate + ATP + 5'-Phosphoribosylglycinamide <=> ADP + Orthophosphate + 5'-Phosphoribosyl-N-formylglycinamide (R06974, EC 6.3.1.21). Catalysed by phosphoribosylglycinamide formyltransferase 2: purT (H16_A1892).
Step 4: 5'-Phosphoribosyl-N-formylglycinamide => 2-(Formamido)-N1-(5'-phosphoribosyl)acetamidine. ATP + 5'-Phosphoribosyl-N-formylglycinamide + L-Glutamine + H2O <=> ADP + Orthophosphate + 2-(Formamido)-N1-(5'-phosphoribosyl)acetamidine + L-Glutamate (R04463, EC 6.3.5.3). Catalysed by phosphoribosylformylglycinamidine synthase: purL (H16_A1511).
Step 5: 2-(Formamido)-N1-(5'-phosphoribosyl)acetamidine => Aminoimidazole ribotide. ATP + 2-(Formamido)-N1-(5'-phosphoribosyl)acetamidine <=> ADP + Orthophosphate + Aminoimidazole ribotide (R04208, EC 6.3.3.1). Catalysed by phosphoribosylformylglycinamidine cyclo-ligase: purM (H16_A3077).
Step 6: Aminoimidazole ribotide => 5-Carboxyamino-1-(5-phospho-D-ribosyl)imidazole. ATP + Aminoimidazole ribotide + HCO3- <=> ADP + Orthophosphate + 5-Carboxyamino-1-(5-phospho-D-ribosyl)imidazole (R07404, EC 6.3.4.18). Catalysed by 5-(carboxyamino)imidazole ribonucleotide synthase: purK (H16_A0571).
Step 7: 5-Carboxyamino-1-(5-phospho-D-ribosyl)imidazole <=> 1-(5-Phospho-D-ribosyl)-5-amino-4-imidazolecarboxylate (R07405, EC 5.4.99.18). Catalysed by 5-(carboxyamino)imidazole ribonucleotide mutase: purE (H16_A0570).
Step 8: 1-(5-Phospho-D-ribosyl)-5-amino-4-imidazolecarboxylate <=> 1-(5'-Phosphoribosyl)-5-amino-4-(N-succinocarboxamide)-imidazole. ATP + 1-(5-Phospho-D-ribosyl)-5-amino-4-imidazolecarboxylate + L-Aspartate <=> ADP + Orthophosphate + 1-(5'-Phosphoribosyl)-5-amino-4-(N-succinocarboxamide)-imidazole (R04591, EC 6.3.2.6). Catalysed by phosphoribosylaminoimidazole-succinocarboxamide synthase: purC (H16_A0569).
Step 9: 1-(5'-Phosphoribosyl)-5-amino-4-(N-succinocarboxamide)-imidazole <=> 1-(5'-Phosphoribosyl)-5-amino-4-imidazolecarboxamide. 1-(5'-Phosphoribosyl)-5-amino-4-(N-succinocarboxamide)-imidazole <=> Fumarate + 1-(5'-Phosphoribosyl)-5-amino-4-imidazolecarboxamide (R04559, EC 4.3.2.2). Catalysed by adenylosuccinate lyase: purB (H16_A3124).
Step 10: 1-(5'-Phosphoribosyl)-5-amino-4-imidazolecarboxamide => 1-(5'-Phosphoribosyl)-5-formamido-4-imidazolecarboxamide. 10-Formyltetrahydrofolate + 1-(5'-Phosphoribosyl)-5-amino-4-imidazolecarboxamide <=> Tetrahydrofolate + 1-(5'-Phosphoribosyl)-5-formamido-4-imidazolecarboxamide (R04560, EC 2.1.2.3). Catalysed by phosphoribosylaminoimidazolecarboxamide formyltransferase / IMP cyclohydrolase: purH (H16_A0501).
Step 11: 1-(5'-Phosphoribosyl)-5-formamido-4-imidazolecarboxamide <=> IMP. IMP + H2O <=> 1-(5'-Phosphoribosyl)-5-formamido-4-imidazolecarboxamide (R01127, EC 3.5.4.10). Catalysed by phosphoribosylaminoimidazolecarboxamide formyltransferase / IMP cyclohydrolase: purH.

[Purine degradation, xanthine => urea (module M00546, complete in this genome)]
Step 1: Xanthine => Urate. Xanthine + NAD+ + H2O <=> Urate + NADH + H+ (R02103, EC 1.17.1.4). Catalysed by xanthine dehydrogenase molybdenum-binding subunit: coxL5 (H16_A3371); xanthine dehydrogenase YagR molybdenum-binding subunit: xdhB2 (H16_B1898); xanthine dehydrogenase YagS FAD-binding subunit: xdhA2 (H16_B1897); xanthine dehydrogenase small subunit: xdhA1 (H16_A1017); xanthine dehydrogenase large subunit: xdhB1 (H16_A1016); xanthine dehydrogenase YagT iron-sulfur-binding subunit: xdhC2 (H16_B1896).
Step 2: Urate => 5-Hydroxyisourate. Urate + NADH + H+ + Oxygen <=> 5-Hydroxyisourate + NAD+ + H2O (R09514, EC 1.14.13.113). Catalysed by FAD-dependent urate hydroxylase: trkA1 (H16_A1586).
Step 3: 5-Hydroxyisourate => 5-Hydroxy-2-oxo-4-ureido-2,5-dihydro-1H-imidazole-5-carboxylate. 5-Hydroxyisourate + H2O <=> 5-Hydroxy-2-oxo-4-ureido-2,5-dihydro-1H-imidazole-5-carboxylate (R06601, EC 3.5.2.17). Catalysed by 5-hydroxyisourate hydrolase: h16_A1009 (H16_A1009), h16_B0994 (H16_B0994), h16_B0995 (H16_B0995).
Step 4: 5-Hydroxy-2-oxo-4-ureido-2,5-dihydro-1H-imidazole-5-carboxylate => (S)-Allantoin. 5-Hydroxy-2-oxo-4-ureido-2,5-dihydro-1H-imidazole-5-carboxylate <=> (S)-Allantoin + CO2 (R06604, EC 4.1.1.97). Catalysed by 2-oxo-4-hydroxy-4-carboxy-5-ureidoimidazoline decarboxylase: h16_A1005 (H16_A1005), h16_B0998 (H16_B0998).
Step 5: (S)-Allantoin <=> Allantoate. (S)-Allantoin + H2O <=> Allantoate (R02425, EC 3.5.2.5). Catalysed by allantoinase: h16_A1006 (H16_A1006), h16_B2483 (H16_B2483).
Step 6: Allantoate <=> Urea. Allantoate + H2O <=> (S)-Ureidoglycolate + Urea (R02422, EC 3.5.3.4). Catalysed by allantoicase: h16_B2460 (H16_B2460).

[Adenine ribonucleotide degradation, AMP => Urate (module M00958, complete in this genome)]
Step 1: AMP => IMP. Reaction R00181. No gene is listed for this step.
Step 2: IMP => Inosine. IMP + H2O <=> Inosine + Orthophosphate (R01126, EC 3.1.3.5). Catalysed by 5'/3'-nucleotidase: surE (H16_A2376), h16_B0594 (H16_B0594).
Step 3: From the substrate of step 1: AMP => Adenosine. AMP + H2O <=> Adenosine + Orthophosphate (R00183, EC 3.1.3.5). Catalysed by 5'/3'-nucleotidase: surE, h16_B0594.
Step 4: Adenosine => Inosine. Adenosine + H2O <=> Inosine + Ammonia (R01560, EC 3.5.4.4). Catalysed by purine-nucleoside/S-methyl-5'-thioadenosine phosphorylase / adenosine deaminase: h16_A1435 (H16_A1435).
Step 5: Inosine <=> Hypoxanthine. Inosine + Orthophosphate <=> Hypoxanthine + alpha-D-Ribose 1-phosphate (R01863, EC 2.4.2.1). Catalysed by purine-nucleoside/S-methyl-5'-thioadenosine phosphorylase / adenosine deaminase: h16_A1435; purine/pyrimidine-nucleoside phosphorylase: h16_A3062 (H16_A3062).
Step 6: Hypoxanthine => Xanthine. Hypoxanthine + NAD+ + H2O <=> Xanthine + NADH + H+ (R01768, EC 1.17.1.4). Catalysed by xanthine dehydrogenase molybdenum-binding subunit: coxL5; xanthine dehydrogenase YagR molybdenum-binding subunit: xdhB2; xanthine dehydrogenase YagS FAD-binding subunit: xdhA2; xanthine dehydrogenase small subunit: xdhA1; xanthine dehydrogenase large subunit: xdhB1; xanthine dehydrogenase YagT iron-sulfur-binding subunit: xdhC2.
Step 7: Xanthine => Urate. Reaction R02103 (coxL5, xdhB2, xdhA2, xdhA1, xdhB1, xdhC2), as in step 1 of module M00546.

[Guanine ribonucleotide biosynthesis, IMP => GDP,GTP (module M00050, complete in this genome)]
Step 1: IMP => Xanthosine 5'-phosphate. IMP + NAD+ + H2O <=> Xanthosine 5'-phosphate + NADH + H+ (R01130, EC 1.1.1.205). Catalysed by IMP dehydrogenase: guaB (H16_A2030).
Step 2: Xanthosine 5'-phosphate => GMP. ATP + Xanthosine 5'-phosphate + Ammonia <=> AMP + Diphosphate + GMP (R01230, EC 6.3.5.2). Catalysed by GMP synthase (glutamine-hydrolysing): h16_A1917 (H16_A1917), guaA (H16_A2028). Alternatively: ATP + Xanthosine 5'-phosphate + L-Glutamine + H2O <=> AMP + Diphosphate + GMP + L-Glutamate (R01231, EC 6.3.5.2). Catalysed by GMP synthase (glutamine-hydrolysing): h16_A1917, guaA.
Step 3: GMP <=> GDP. ATP + GMP <=> ADP + GDP (R00332, EC 2.7.4.8). Catalysed by guanylate kinase: gmk (H16_A0953).
Step 4: GDP <=> GTP. ATP + GDP <=> ADP + GTP (R00330, EC 2.7.4.6). Catalysed by nucleoside-diphosphate kinase: ndk (H16_A2368).

[Adenine ribonucleotide biosynthesis, IMP => ADP,ATP (module M00049, complete in this genome)]
Step 1: IMP => N6-(1,2-Dicarboxyethyl)-AMP. GTP + IMP + L-Aspartate <=> GDP + Orthophosphate + N6-(1,2-Dicarboxyethyl)-AMP (R01135, EC 6.3.4.4). Catalysed by adenylosuccinate synthase: purA1 (H16_A2354), purA2 (H16_B1994).
Step 2: N6-(1,2-Dicarboxyethyl)-AMP => AMP. N6-(1,2-Dicarboxyethyl)-AMP <=> Fumarate + AMP (R01083, EC 4.3.2.2). Catalysed by adenylosuccinate lyase: purB.
Step 3: AMP <=> ADP. ATP + AMP <=> 2 ADP (R00127, EC 2.7.4.3). Catalysed by adenylate kinase: adk (H16_A0603).
Step 4: ADP <=> ATP. ATP + NDP <=> ADP + Nucleoside triphosphate (R00331, EC 2.7.4.6). Catalysed by nucleoside-diphosphate kinase: ndk.

[Deoxyribonucleotide biosynthesis, ADP/GDP/CDP/UDP => dATP/dGTP/dCTP/dUTP (module M00053, complete in this genome)]
Step 1: ADP => dADP. dADP + Thioredoxin disulfide + H2O <=> Thioredoxin + ADP (R02017, EC 1.17.4.1). Catalysed by ribonucleoside-diphosphate reductase alpha chain: nrdJ (H16_A2390), nrdA (H16_A3235); ribonucleoside-diphosphate reductase beta chain: nrdB (H16_A3234).
Step 2: dADP <=> dATP. ATP + dADP <=> ADP + dATP (R01137, EC 2.7.4.6). Catalysed by nucleoside-diphosphate kinase: ndk.
Step 3: New starting compound: GDP => dGDP. dGDP + Thioredoxin disulfide + H2O <=> GDP + Thioredoxin (R02019, EC 1.17.4.1). Catalysed by ribonucleoside-diphosphate reductase alpha chain: nrdJ, nrdA; ribonucleoside-diphosphate reductase beta chain: nrdB.
Step 4: dGDP <=> dGTP. ATP + dGDP <=> ADP + dGTP (R01857, EC 2.7.4.6). Catalysed by nucleoside-diphosphate kinase: ndk.
Step 5: New starting compound: CDP => dCDP. dCDP + Thioredoxin disulfide + H2O <=> Thioredoxin + CDP (R02024, EC 1.17.4.1). Catalysed by ribonucleoside-diphosphate reductase alpha chain: nrdJ, nrdA; ribonucleoside-diphosphate reductase beta chain: nrdB.
Step 6: dCDP => dCTP. ATP + dCDP <=> ADP + dCTP (R02326, EC 2.7.4.6). Catalysed by nucleoside-diphosphate kinase: ndk.
Step 7: New starting compound: UDP => dUDP. dUDP + Thioredoxin disulfide + H2O <=> Thioredoxin + UDP (R02018, EC 1.17.4.1). Catalysed by ribonucleoside-diphosphate reductase alpha chain: nrdJ, nrdA; ribonucleoside-diphosphate reductase beta chain: nrdB.
Step 8: dUDP => dUTP. ATP + dUDP <=> ADP + dUTP (R02331, EC 2.7.4.6). Catalysed by nucleoside-diphosphate kinase: ndk.

[Guanine ribonucleotide degradation, GMP => Urate (module M00959, complete in this genome)]
Step 1: GMP => Guanosine. GMP + H2O <=> Guanosine + Orthophosphate (R01227, EC 3.1.3.5). Catalysed by 5'/3'-nucleotidase: surE, h16_B0594.
Step 2: Guanosine <=> Guanine. Guanosine + Orthophosphate <=> Guanine + alpha-D-Ribose 1-phosphate (R02147, EC 2.4.2.1). Catalysed by purine-nucleoside/S-methyl-5'-thioadenosine phosphorylase / adenosine deaminase: h16_A1435; purine/pyrimidine-nucleoside phosphorylase: h16_A3062.
Step 3: Guanine => Xanthine. Guanine + H2O <=> Xanthine + Ammonia (R01676, EC 3.5.4.3). Catalysed by guanine deaminase: guaD (H16_A1013), h16_B0797 (H16_B0797).
Step 4: Xanthine => Urate. Reaction R02103 (coxL5, xdhB2, xdhA2, xdhA1, xdhB1, xdhC2), as in step 1 of module M00546.

[Further reactions]
- D-Ribose 5-phosphate => 5-Phospho-alpha-D-ribose 1-diphosphate. ATP + D-Ribose 5-phosphate <=> AMP + 5-Phospho-alpha-D-ribose 1-diphosphate (R01049, EC 2.7.6.1). Catalysed by ribose-phosphate pyrophosphokinase: prsA (H16_A0372).
- 1-(5'-Phosphoribosyl)-5-amino-4-imidazolecarboxamide <=> 5-Amino-4-imidazolecarboxyamide. 1-(5'-Phosphoribosyl)-5-amino-4-imidazolecarboxamide + Diphosphate <=> 5-Amino-4-imidazolecarboxyamide + 5-Phospho-alpha-D-ribose 1-diphosphate (R04378, EC 2.4.2.7). Catalysed by adenine phosphoribosyltransferase: apt (H16_A0395).
- AMP => Adenine. AMP + H2O <=> Adenine + D-Ribose 5-phosphate (R00182, EC 3.2.2.4). Catalysed by AMP nucleosidase: amn (H16_B0070).
- Adenine => Hypoxanthine. Adenine + H2O <=> Hypoxanthine + Ammonia (R01244, EC 3.5.4.2). Catalysed by adenine deaminase: add (H16_A1014).
- Hypoxanthine => IMP. IMP + Diphosphate <=> Hypoxanthine + 5-Phospho-alpha-D-ribose 1-diphosphate (R01132, EC 2.4.2.8). Catalysed by hypoxanthine phosphoribosyltransferase: hprT (H16_A3242).
- dAMP <=> dADP. ATP + dAMP <=> ADP + dADP (R01547, EC 2.7.4.3). Catalysed by adenylate kinase: adk.
- dAMP <=> Deoxyadenosine. dAMP + H2O <=> Deoxyadenosine + Orthophosphate (R02088, EC 3.1.3.5). Catalysed by 5'/3'-nucleotidase: surE, h16_B0594.
- AMP <=> Adenine. AMP + Diphosphate <=> Adenine + 5-Phospho-alpha-D-ribose 1-diphosphate (R00190, EC 2.4.2.7). Catalysed by adenine phosphoribosyltransferase: apt.
- Adenosine <=> AMP. ATP + Adenosine <=> ADP + AMP (R00185, EC 2.7.1.20). Catalysed by adenosine kinase: h16_A3176 (H16_A3176).
- Adenosine <=> Adenine. Adenosine + Orthophosphate <=> Adenine + alpha-D-Ribose 1-phosphate (R01561, EC 2.4.2.1). Catalysed by purine-nucleoside/S-methyl-5'-thioadenosine phosphorylase / adenosine deaminase: h16_A1435; purine/pyrimidine-nucleoside phosphorylase: h16_A3062.
- Xanthine => Xanthosine 5'-phosphate. Xanthosine 5'-phosphate + Diphosphate <=> Xanthine + 5-Phospho-alpha-D-ribose 1-diphosphate (R02142, EC 2.4.2.8). Catalysed by hypoxanthine phosphoribosyltransferase: hprT.
- Xanthosine 5'-phosphate => Xanthosine. Xanthosine 5'-phosphate + H2O <=> Xanthosine + Orthophosphate (R02719, EC 3.1.3.5). Catalysed by 5'/3'-nucleotidase: surE, h16_B0594.
- Xanthosine <=> Xanthine. Xanthosine + Orthophosphate <=> Xanthine + alpha-D-Ribose 1-phosphate (R02297, EC 2.4.2.1). Catalysed by purine/pyrimidine-nucleoside phosphorylase: h16_A3062.
- (S)-Allantoin <=> (R)(-)-Allantoin (R03925, EC 5.1.99.3). Catalysed by allantoin racemase: h16_A0067 (H16_A0067), h16_A3073 (H16_A3073), hyuR (H16_B2482).
- Allantoate => (S)-Ureidoglycine. Allantoate + H2O <=> (S)-Ureidoglycine + Ammonia + CO2 (R02423, EC 3.5.3.9). Catalysed by allantoate deiminase: h16_A3589 (H16_A3589).
- (S)-Ureidoglycine => (S)-Ureidoglycolate. (S)-Ureidoglycine + H2O <=> (S)-Ureidoglycolate + Ammonia (R05554, EC 3.5.3.26). Catalysed by (S)-ureidoglycine aminohydrolase: h16_B2457 (H16_B2457).
- (S)-Ureidoglycolate <=> Urea + Glyoxylate. (S)-Ureidoglycolate <=> Glyoxylate + Urea (R00776, EC 4.3.2.3). Catalysed by ureidoglycolate lyase: h16_B2455 (H16_B2455).
- Urea => HCO3- + Ammonia. Urea + 2 H2O <=> HCO3- + 2 Ammonia (R13420, EC 3.5.1.5). Catalysed by urease subunit alpha: ureC (H16_A1084); urease subunit beta: ureB (H16_A1083); urease subunit gamma: ureA (H16_A1081).
- Oxamate => Oxalate + Ammonia. Oxamate + H2O <=> Oxalate + Ammonia (R11617, EC 3.5.1.126). Catalysed by oxamate amidohydrolase: ggt2a (H16_A0784).
- ADP => P1,P4-Bis(5'-adenosyl)tetraphosphate. ADP + ATP <=> Orthophosphate + P1,P4-Bis(5'-adenosyl)tetraphosphate (R00126, EC 2.7.7.53). Catalysed by sulfate adenylyltransferase (ADP) / ATP adenylyltransferase: h16_A1656 (H16_A1656).
- P1,P4-Bis(5'-adenosyl)tetraphosphate => ADP. P1,P4-Bis(5'-adenosyl)tetraphosphate + H2O <=> 2 ADP (R00125, EC 3.6.1.41). Catalysed by bis(5'-nucleosyl)-tetraphosphatase (symmetrical): h16_A2910 (H16_A2910).
- ATP => 3',5'-Cyclic AMP. ATP <=> 3',5'-Cyclic AMP + Diphosphate (R00089, EC 4.6.1.1). Catalysed by adenylate cyclase: cycR1 (H16_A0827), h16_A1809 (H16_A1809), cycR2 (H16_B0376), cyaA (H16_B1380), tutC (PHG383).
- 3',5'-Cyclic AMP => AMP. 3',5'-Cyclic AMP + H2O <=> AMP (R00191, EC 3.1.4.53). Catalysed by 3',5'-cyclic-AMP phosphodiesterase: h16_B1604 (H16_B1604).
- ATP => dATP. ATP + Formate <=> dATP + CO2 + H2O (R11634, EC 1.1.98.6). Catalysed by ribonucleoside-triphosphate reductase (formate): nrdD (PHG240).
- Guanine => GMP. GMP + Diphosphate <=> Guanine + 5-Phospho-alpha-D-ribose 1-diphosphate (R01229, EC 2.4.2.8). Catalysed by hypoxanthine phosphoribosyltransferase: hprT.
- dGTP => dGMP. dGTP + H2O <=> dGMP + Diphosphate (R01855, EC 3.6.1.-). Catalysed by XTP/dITP diphosphohydrolase: h16_A0948 (H16_A0948).
- dGMP <=> Deoxyguanosine. dGMP + H2O <=> Deoxyguanosine + Orthophosphate (R01968, EC 3.1.3.5). Catalysed by 5'/3'-nucleotidase: surE, h16_B0594.
- dGMP <=> dGDP. ATP + dGMP <=> ADP + dGDP (R02090, EC 2.7.4.8). Catalysed by guanylate kinase: gmk.
- N6-Succino-2-amino-2'-deoxyadenylate => dZMP. N6-Succino-2-amino-2'-deoxyadenylate <=> dZMP + Fumarate (R12851, EC 4.3.2.2). Catalysed by adenylosuccinate lyase: purB.
- dZMP => dZDP. dZMP + ATP <=> dZDP + ADP (R12852, EC 2.7.4.8). Catalysed by guanylate kinase: gmk.
- dZDP => dZTP. dZDP + ATP <=> dZTP + ADP (R12853, EC 2.7.4.6). Catalysed by nucleoside-diphosphate kinase: ndk.
- dGTP => Deoxyguanosine. dGTP + H2O <=> Deoxyguanosine + Triphosphate (R01856, EC 3.1.5.1). Catalysed by dGTPase: dgt (H16_A3433).
- GTP => Guanosine 3'-diphosphate 5'-triphosphate. ATP + GTP <=> AMP + Guanosine 3'-diphosphate 5'-triphosphate (R00429, EC 2.7.6.5). Catalysed by GTP pyrophosphokinase: spoT2 (H16_A1337); GTP diphosphokinase / guanosine-3',5'-bis(diphosphate) 3'-diphosphatase: spoT1 (H16_A0955).
- Guanosine 3'-diphosphate 5'-triphosphate <=> Guanosine 3',5'-bis(diphosphate). Guanosine 3'-diphosphate 5'-triphosphate + H2O <=> Guanosine 3',5'-bis(diphosphate) + Orthophosphate (R03409, EC 3.6.1.11, 3.6.1.40). Catalysed by exopolyphosphatase / guanosine-5'-triphosphate,3'-diphosphate pyrophosphatase: ppx (H16_A2436).
- Guanosine 3',5'-bis(diphosphate) <=> GDP. Guanosine 3',5'-bis(diphosphate) + H2O <=> GDP + Diphosphate (R00336, EC 3.1.7.2). Catalysed by GTP diphosphokinase / guanosine-3',5'-bis(diphosphate) 3'-diphosphatase: spoT1.
- GTP => 3',5'-Cyclic GMP. GTP <=> 3',5'-Cyclic GMP + Diphosphate (R00434, EC 4.6.1.1). Catalysed by adenylate cyclase: cycR1, h16_A1809, cycR2, cyaA, tutC.
- GTP => dGTP. GTP + Formate <=> dGTP + CO2 + H2O (R11633, EC 1.1.98.6). Catalysed by ribonucleoside-triphosphate reductase (formate): nrdD.
- IDP <=> ITP. ATP + IDP <=> ADP + ITP (R00722, EC 2.7.4.6). Catalysed by nucleoside-diphosphate kinase: ndk.
- ITP => IMP. ITP + H2O <=> IMP + Diphosphate (R00720, EC 3.6.1.66). Catalysed by XTP/dITP diphosphohydrolase: h16_A0948.
- ADP-ribose => D-Ribose 5-phosphate. ADP-ribose + H2O <=> AMP + D-Ribose 5-phosphate (R01054, EC 3.6.1.13, 3.6.1.-). Catalysed by ADP-ribose diphosphatase: h16_A1065 (H16_A1065).
- alpha-D-Ribose 1-phosphate <=> D-Ribose 5-phosphate (R01057, EC 5.4.2.2). Catalysed by phosphomannomutase / phosphoglucomutase: manB1 (H16_A1847), manB2 (H16_A2885).
- XTP => Xanthosine 5'-phosphate. XTP + H2O <=> Xanthosine 5'-phosphate + Diphosphate (R02720, EC 3.6.1.66). Catalysed by XTP/dITP diphosphohydrolase: h16_A0948.
- dIDP <=> dITP. ATP + dIDP <=> ADP + dITP (R03530, EC 2.7.4.6). Catalysed by nucleoside-diphosphate kinase: ndk.
- dITP => 2'-Deoxyinosine 5'-phosphate. dITP + H2O <=> 2'-Deoxyinosine 5'-phosphate + Diphosphate (R03531, EC 3.6.1.66). Catalysed by XTP/dITP diphosphohydrolase: h16_A0948.
- 3'-AMP => Adenosine. 3'-AMP + H2O <=> Adenosine + Orthophosphate (R01562, EC 3.1.3.6). Catalysed by 5'/3'-nucleotidase: surE, h16_B0594.
- Guanosine 3'-phosphate => Guanosine. Guanosine 3'-phosphate + H2O <=> Guanosine + Orthophosphate (R02148, EC 3.1.3.6). Catalysed by 5'/3'-nucleotidase: surE, h16_B0594.
- Sulfate => Adenylyl sulfate. ATP + Sulfate <=> Diphosphate + Adenylyl sulfate (R00529, EC 2.7.7.4). Catalysed by bifunctional enzyme CysN/CysC: cysN2 (H16_B0626); sulfate adenylyltransferase subunit 1: cysN1 (H16_A2995); sulfate adenylyltransferase subunit 2: cysD (H16_A2996), cysH2 (H16_B0627).
- Adenylyl sulfate => 3'-Phosphoadenylyl sulfate. ATP + Adenylyl sulfate <=> ADP + 3'-Phosphoadenylyl sulfate (R00509, EC 2.7.1.25). Catalysed by bifunctional enzyme CysN/CysC: cysN2.
- Adenylyl sulfate => P1,P4-Bis(5'-adenosyl)tetraphosphate. Adenylyl sulfate + ATP <=> Sulfate + P1,P4-Bis(5'-adenosyl)tetraphosphate (R01618, EC 2.7.7.53). Catalysed by sulfate adenylyltransferase (ADP) / ATP adenylyltransferase: h16_A1656.

[Modules complete in this genome]
- De novo purine biosynthesis, PRPP + glutamine => IMP (M00048)
- Adenine ribonucleotide biosynthesis, IMP => ADP,ATP (M00049)
- Guanine ribonucleotide biosynthesis, IMP => GDP,GTP (M00050)
- Deoxyribonucleotide biosynthesis, ADP/GDP/CDP/UDP => dATP/dGTP/dCTP/dUTP (M00053)
- PRPP biosynthesis, ribose-5P => PRPP (M00005)
- Purine degradation, xanthine => urea (M00546)
- Guanine ribonucleotide degradation, GMP => Urate (M00959)
- Adenine ribonucleotide degradation, AMP => Urate (M00958)
